Soybean_GSMM (LucianaMartins26/DielModels): glucosinolate biosynthesis from dihomomethionine
Organism: an organism or community that the file does not name
3 reactions and 2 genes.
The model file names no subsystems; reactions are grouped by the subsystem or pathway that their identifiers have in BiGG, VMH, KEGG or MetaCyc, so a group may be only a fragment of its pathway.

1. RXNQT-4324 (RXNQT-4324_c)
   UDP-α-D-glucose + 5-methylthiopentylhydroximate -> 4-methylthiobutyldesulfoglucosinolate + H+ + UDP  (cytosol)
   Genes: GN7V-43759 or GN7V-53440

2. RXN-11415 (RXN-11415_c)
   5-Methylthiopentanaldoxime + NADPH + oxygen + H+ -> 1-(methylsulfanyl)-5-aci-nitropentane + NADP+ + 2 H2O  (cytosol)

3. RXNQT-4341 (RXNQT-4341_c)
   4-methylsulfinylbutyl glucosinolate + oxygen -> methanesulfonate + 3-butenylglucosinolate + H+  (cytosol)